119856.8 (emmamglass/PATHGENN): Nitrogen metabolism
Organism: Francisella tularensis subsp. tularensis
3 reactions and 6 genes.
The model file names no subsystems; reactions are grouped by the subsystem or pathway that their identifiers have in BiGG, VMH, KEGG or MetaCyc, so a group may be only a fragment of its pathway.
Gene identifiers with a prefix, such as ftd:AS84_677, appear to be sequence matches in KEGG and can belong to other species.

- Carbamate + ATP ⇌ ADP + Carbamoylphosphate in the cytosol. ATP:carbamate phosphotransferase (EC 2.7.2.2), encoded by ftd:AS84_677 or haxi:HAALTHF_04080n or ftd:AS84_676 or pbk:Back11_63590.
- N2 + 8 Reducedferredoxin + 16 H2O + 16 ATP ⇌ 8 Oxidizedferredoxin + H2 + 16 ADP + 16 Phosphate + 2 NH3 + 6 H+ in the cytosol. reduced ferredoxin:dinitrogen oxidoreductase (ATP-hydrolysing) (EC 1.18.6.1), encoded by blab:EYS05_10065.
- Nitrite + 3 NADH + 4 H+ → NH4OH + H2O + 3 NAD in the cytosol. ammonium-hydroxide:NADP+ oxidoreductase (EC 1.7.1.4), encoded by vna:PN96_19170.